One subsystem of KBase model GCF_000214825.1, a genome-scale metabolic model of Thiomicrospira cyclica ALM1: 32 reactions and 11 genes.
The model file names no subsystems; reactions are grouped by the subsystem or pathway that their identifiers have in BiGG, VMH, KEGG or MetaCyc, so a group may be only a fragment of its pathway.

reaction | equation | compartment | EC | gene rule | PMID
oligopeptide-transporting ATPase | H2O [cytosol] + ATP [cytosol] + L-alanylglycine [extracellular space] -> ADP [cytosol] + Phosphate [cytosol] + H+ [cytosol] + L-alanylglycine [cytosol] | several | 3.6.3.23, 3.A.1.5.- | THICY_RS04390 or THICY_RS05715 or (THICY_RS03865 and THICY_RS04410) | -
Dipeptide transport via ABC system (ala-thr) | H2O [cytosol] + ATP [cytosol] + ala-L-Thr-L [extracellular space] -> ADP [cytosol] + Phosphate [cytosol] + H+ [cytosol] + ala-L-Thr-L [cytosol] | several | 3.A.1.5.- | THICY_RS04390 or THICY_RS05715 or (THICY_RS03865 and THICY_RS04410) | -
phosphate ABC transporter permease protein | PPi [cytosol] + H+ [cytosol] -> PPi [extracellular space] + H+ [extracellular space] | several | - | THICY_RS06260 | -
Dipeptide transport via ABC system (ala-glu) | H2O [cytosol] + ATP [cytosol] + ala-L-glu-L [extracellular space] -> ADP [cytosol] + Phosphate [cytosol] + H+ [cytosol] + ala-L-glu-L [cytosol] | several | 3.A.1.5.- | THICY_RS04390 or THICY_RS05715 or (THICY_RS03865 and THICY_RS04410) | -
oligopeptide-transporting ATPase | H2O [cytosol] + ATP [cytosol] + Cys-Gly [extracellular space] -> ADP [cytosol] + Phosphate [cytosol] + H+ [cytosol] + Cys-Gly [cytosol] | several | 3.6.3.23, 3.A.1.5.- | THICY_RS04390 or THICY_RS05715 or (THICY_RS03865 and THICY_RS04410) | -
Ammonia transport via diffusion | NH3 [extracellular space] <-> NH3 [cytosol] | several | - | THICY_RS07085 | -
oligopeptide-transporting ATPase | H2O [cytosol] + ATP [cytosol] + Gly-Met [extracellular space] -> ADP [cytosol] + Phosphate [cytosol] + H+ [cytosol] + Gly-Met [cytosol] | several | 3.6.3.23, 3.A.1.5.- | THICY_RS04390 or THICY_RS05715 or (THICY_RS03865 and THICY_RS04410) | -
cytochrome oxidase bo3 (ubiquinol-8: 2.5 protons) | 0.5 O2 [cytosol] + 2.5 H+ [cytosol] + Ubiquinol-8 [cytosol] -> H2O [cytosol] + 2.5 H+ [extracellular space] + Ubiquinone-8 [cytosol] | several | - | THICY_RS02445 and THICY_RS02450 | -
oligopeptide-transporting ATPase | H2O [cytosol] + ATP [cytosol] + ala-L-asp-L [extracellular space] -> ADP [cytosol] + Phosphate [cytosol] + H+ [cytosol] + ala-L-asp-L [cytosol] | several | 3.6.3.23, 3.A.1.5.- | THICY_RS04390 or THICY_RS05715 or (THICY_RS03865 and THICY_RS04410) | -
Gly-Phe ABC transporters | H2O [cytosol] + ATP [cytosol] + Gly-Phe [extracellular space] -> ADP [cytosol] + Phosphate [cytosol] + H+ [cytosol] + Gly-Phe [cytosol] | several | 3.A.1.5.- | THICY_RS04390 or THICY_RS05715 or (THICY_RS03865 and THICY_RS04410) | -
Gly-Cys ABC transporters | H2O [cytosol] + ATP [cytosol] + Gly-Cys [extracellular space] -> ADP [cytosol] + Phosphate [cytosol] + H+ [cytosol] + Gly-Cys [cytosol] | several | 3.A.1.5.- | THICY_RS04390 or THICY_RS05715 or (THICY_RS03865 and THICY_RS04410) | -
oligopeptide-transporting ATPase | H2O [cytosol] + ATP [cytosol] + Gly-Gln [extracellular space] -> ADP [cytosol] + Phosphate [cytosol] + H+ [cytosol] + Gly-Gln [cytosol] | several | 3.6.3.23, 3.A.1.5.- | THICY_RS04390 or THICY_RS05715 or (THICY_RS03865 and THICY_RS04410) | -
Mg2+-importing ATPase | H2O [cytosol] + ATP [cytosol] + Mg [extracellular space] -> ADP [cytosol] + Phosphate [cytosol] + H+ [cytosol] + Mg [cytosol] | several | 3.6.3.2, 7.2.2.m | - | -
Inorganic phosphate transporter | Phosphate [cytosol] + H+ [cytosol] -> Phosphate [extracellular space] + H+ [extracellular space] | several | 2.A.20.-.- | THICY_RS06260 | -
Gly-Try ABC transporters | H2O [cytosol] + ATP [cytosol] + Gly-Tyr [extracellular space] -> ADP [cytosol] + Phosphate [cytosol] + H+ [cytosol] + Gly-Tyr [cytosol] | several | 3.A.1.5.- | THICY_RS04390 or THICY_RS05715 or (THICY_RS03865 and THICY_RS04410) | -
oligopeptide-transporting ATPase | H2O [cytosol] + ATP [cytosol] + Ala-Leu [extracellular space] -> ADP [cytosol] + Phosphate [cytosol] + H+ [cytosol] + Ala-Leu [cytosol] | several | 3.6.3.23, 3.A.1.5.- | THICY_RS04390 or THICY_RS05715 or (THICY_RS03865 and THICY_RS04410) | -
oligopeptide-transporting ATPase | H2O [cytosol] + ATP [cytosol] + gly-asp-L [extracellular space] -> ADP [cytosol] + Phosphate [cytosol] + H+ [cytosol] + gly-asp-L [cytosol] | several | 3.6.3.23 | THICY_RS04390 or THICY_RS05715 or (THICY_RS03865 and THICY_RS04410) | -
Dipeptide transport via ABC system (gly-pro-L) | H2O [cytosol] + ATP [cytosol] + gly-pro-L [extracellular space] -> ADP [cytosol] + Phosphate [cytosol] + H+ [cytosol] + gly-pro-L [cytosol] | several | 3.A.1.5.- | THICY_RS04390 or THICY_RS05715 or (THICY_RS03865 and THICY_RS04410) | -
sulfate transport in via proton symport | Sulfate [extracellular space] + H+ [extracellular space] <-> Sulfate [cytosol] + H+ [cytosol] | several | 2.A.53.-.- | THICY_RS04295 | -
Gly-Leu ABC transporters | H2O [cytosol] + ATP [cytosol] + Gly-Leu [extracellular space] -> ADP [cytosol] + Phosphate [cytosol] + H+ [cytosol] + Gly-Leu [cytosol] | several | 3.A.1.5.- | THICY_RS04390 or THICY_RS05715 or (THICY_RS03865 and THICY_RS04410) | -
ABC-type manganese permease complex | H2O [cytosol] + ATP [cytosol] + Mn2+ [extracellular space] -> ADP [cytosol] + Phosphate [cytosol] + Mn2+ [cytosol] + H+ [cytosol] | several | 3.6.3.35, 3.A.1.15.-, 7.2.2.c | THICY_RS03460 | -
O2 transport via diffusion | O2 [extracellular space] <-> O2 [cytosol] | several | - | - | -
choline transport via proton symport | H+ [extracellular space] + Choline [extracellular space] <-> H+ [cytosol] + Choline [cytosol] | several | - | THICY_RS08430 | -
Dipeptide transport via ABC system (gly-glu) | H2O [cytosol] + ATP [cytosol] + gly-glu-L [extracellular space] -> ADP [cytosol] + Phosphate [cytosol] + H+ [cytosol] + gly-glu-L [cytosol] | several | - | THICY_RS04390 or THICY_RS05715 or (THICY_RS03865 and THICY_RS04410) | -
oligopeptide-transporting ATPase | H2O [cytosol] + ATP [cytosol] + Ala-Gln [extracellular space] -> ADP [cytosol] + Phosphate [cytosol] + H+ [cytosol] + Ala-Gln [cytosol] | several | 3.6.3.23, 3.A.1.5.- | THICY_RS04390 or THICY_RS05715 or (THICY_RS03865 and THICY_RS04410) | -
Dipeptide transport via ABC system (met-ala) | H2O [cytosol] + ATP [cytosol] + met-L-ala-L [extracellular space] -> ADP [cytosol] + Phosphate [cytosol] + H+ [cytosol] + met-L-ala-L [cytosol] | several | 3.A.1.5.- | THICY_RS04390 or THICY_RS05715 or (THICY_RS03865 and THICY_RS04410) | -
Dipeptide transport via ABC system (gly-asn) | H2O [cytosol] + ATP [cytosol] + gly-asn-L [extracellular space] -> ADP [cytosol] + Phosphate [cytosol] + H+ [cytosol] + gly-asn-L [cytosol] | several | 3.A.1.5.- | THICY_RS04390 or THICY_RS05715 or (THICY_RS03865 and THICY_RS04410) | -
oligopeptide-transporting ATPase | H2O [cytosol] + ATP [cytosol] + Ala-His [extracellular space] -> ADP [cytosol] + Phosphate [cytosol] + H+ [cytosol] + Ala-His [cytosol] | several | 3.6.3.23, 3.A.1.5.- | THICY_RS04390 or THICY_RS05715 or (THICY_RS03865 and THICY_RS04410) | -
CO2 transporter via diffusion | CO2 [extracellular space] <-> CO2 [cytosol] | several | - | - | -
Copper transport via ABC system | H2O [cytosol] + ATP [cytosol] + Cu2+ [extracellular space] -> ADP [cytosol] + Phosphate [cytosol] + Cu2+ [cytosol] + H+ [cytosol] | several | - | - | -
cobalt transport in/out via permease (no H+) | Co2+ [extracellular space] -> Co2+ [cytosol] | several | - | - | -
chlorideion transport out via diffusion | Cl- [extracellular space] -> Cl- [cytosol] | several | - | - | -

Subsystem: Transport